Organism: Acinetobacter haemolyticus NIPH 261
Category: Metabolite Pathway / Metabolic
Propagated by homology from SMP0246328

## Summary
Benzoate, an environmental pollutant, is utilized by bacteria such as Aromatoleum aromaticum to yield energy and carbon. While the precise transport mechanisms remain under research, it is proposed that benzoate is transported across the cell membrane passively or actively via transport proteins such as permeases and porins. Benzoate is then converted to benzoyl-CoA by benzoate-CoA ligase. Benzoyl-CoA then undergoes further degradation, catalyzed by enzymes like benzoyl-CoA reductase, leading to the formation of intermediate cyclohexane compounds which are ultimately converted into central metabolites that can enter the citrate cycle for further energy generation

Pathway: Benzoate degradation I (SMP0646405)